Alanine, aspartate and glutamate metabolism - Bradyrhizobium sp. RDM4
KEGG pathway brar00250
Organism: Bradyrhizobium sp. RDM4 (Prokaryotes > Bacteria > Alphaproteobacteria > Bradyrhizobium)
Genes are placed on KEGG's reference pathway by orthology. The organism may not use every step.
Only part of this genome's gene assignments is listed here.
Class: Metabolism > Amino acid metabolism

## Reactions
* L-Glutamate <=> Ammonia + 2-Oxoglutarate. L-Glutamate + NADP+ + H2O <=> 2-Oxoglutarate + Ammonia + NADPH + H+ (R00248, EC 1.4.1.13). Catalysed by glutamate synthase (NADPH) large chain: gltB (ACKN7S_12845).
* L-Glutamine + 2-Oxoglutarate => L-Glutamate. 2 L-Glutamate + NADP+ <=> L-Glutamine + 2-Oxoglutarate + NADPH + H+ (R00114, EC 1.4.1.13). Catalysed by glutamate synthase (NADPH) large chain: gltB.
* L-Glutamine => Ammonia + L-Glutamate. L-Glutamine + H2O <=> L-Glutamate + Ammonia (R00256, EC 3.5.1.2, 6.3.5.5). Catalysed by carbamoyl-phosphate synthase small subunit: carA (ACKN7S_14425); phosphoribosylformylglycinamidine synthase subunit PurQ / glutaminase: purQ (ACKN7S_23140).
* L-Glutamine => Carbamoyl phosphate. 2 ATP + L-Glutamine + HCO3- + H2O <=> 2 ADP + Orthophosphate + L-Glutamate + Carbamoyl phosphate (R00575, EC 6.3.5.5). Catalysed by carbamoyl-phosphate synthase small subunit: carA.
* L-Glutamine => D-Glucosamine 6-phosphate. L-Glutamine + D-Fructose 6-phosphate <=> L-Glutamate + D-Glucosamine 6-phosphate (R00768, EC 2.6.1.16). Catalysed by glutamine---fructose-6-phosphate transaminase (isomerizing): glmS (ACKN7S_29180).
* L-Glutamine => 5-Phosphoribosylamine. 5-Phosphoribosylamine + Diphosphate + L-Glutamate <=> L-Glutamine + 5-Phospho-alpha-D-ribose 1-diphosphate + H2O (R01072, EC 2.4.2.14). Catalysed by amidophosphoribosyltransferase: purF (ACKN7S_31330).
* (S)-1-Pyrroline-5-carboxylate <=> L-Glutamate. (S)-1-Pyrroline-5-carboxylate + NAD+ + 2 H2O <=> L-Glutamate + NADH + H+ (R00707, EC 1.2.1.88). Catalysed by RHH-type transcriptional regulator, proline utilization regulon repressor / proline dehydrogenase / delta 1-pyrroline-5-carboxylate dehydrogenase: putA (ACKN7S_01930).
* (S)-1-Pyrroline-5-carboxylate <=> L-Glutamate. (S)-1-Pyrroline-5-carboxylate + NADP+ + 2 H2O <=> L-Glutamate + NADPH + H+ (R00708, EC 1.2.1.88). Catalysed by RHH-type transcriptional regulator, proline utilization regulon repressor / proline dehydrogenase / delta 1-pyrroline-5-carboxylate dehydrogenase: putA.
* N6-(1,2-Dicarboxyethyl)-AMP => Fumarate. N6-(1,2-Dicarboxyethyl)-AMP <=> Fumarate + AMP (R01083, EC 4.3.2.2). Catalysed by adenylosuccinate lyase: purB (ACKN7S_23285).
* L-Aspartate => N-(L-Arginino)succinate. ATP + L-Citrulline + L-Aspartate <=> AMP + Diphosphate + N-(L-Arginino)succinate (R01954, EC 6.3.4.5). Catalysed by argininosuccinate synthase: argG (ACKN7S_08285).
* N-(L-Arginino)succinate => Fumarate. N-(L-Arginino)succinate <=> Fumarate + L-Arginine (R01086, EC 4.3.2.1). Catalysed by argininosuccinate lyase: argH (ACKN7S_12320).
